Organism: Homo sapiens
Category: Metabolic

Description
A triglyceride (TG, triacylglycerol, TAG, or triacylglyceride) is an ester derived from glycerol and three fatty acids. Triglycerides are the main constituents of body fat in humans and other animals, as well as vegetable fat. They are also present in the blood to enable the bidirectional transference of adipose fat and blood glucose from the liver, and are a major component of human skin oils. (Wikipedia) De novo biosynthesis of triglycerides is also known as the phosphatidic acid pathway, and it is mainly associated with the liver and adipose tissue. All membrane-localized enzymes are coloured dark green in the image. First, dihydroxyacetone phosphate (or glycerone phosphate) from glycolysis is used by the cytosolic enzyme glycerol-3-phosphate dehydrogenase [NAD(+)] to synthesize sn-glycerol 3-phosphate. Second, the mitochondrial outer membrane enzyme glycerol-3-phosphate acyltransferase esterifies an acyl-group to the sn-1 position of sn-glycerol 3-phosphate to form 1-acyl-sn-glycerol 3-phosphate (lysophosphatidic acid or LPA). The next three steps are localized to the endoplasmic reticulum membrane. The enzyme 1-acyl-sn-glycerol-3-phosphate acyltransferase converts LPA into phosphatidic acid (1,2-diacyl-sn-glycerol 3-phosphate) by esterifying an acyl-group to the sn-2 position of the glycerol backbone. Next, magnesium-dependent phosphatidate phosphatase catalyzes the conversion of phosphatidic acid into diacylglycerol. Last, the enzyme diacylglycerol O-acyltransferase synthesizes triacylglycerol from diacylglycerol and a fatty acyl-CoA.

Proteins
Glycerol-3-phosphate acyltransferase 1, mitochondrial (GPAM, Q9HCL2); Glycerol-3-phosphate dehydrogenase [NAD(+)], cytoplasmic (GPD1, P21695); 1-acyl-sn-glycerol-3-phosphate acyltransferase alpha (AGPAT1, Q99943); Diacylglycerol O-acyltransferase 1 (DGAT1, O75907); Phosphatidate phosphatase LPIN1 (LPIN1, Q14693)

Metabolites
Coenzyme A; DG(22:0/i-17:0/0:0); Dihydroxyacetone phosphate; Docosanoyl-CoA; Glycerol 3-phosphate; Hydrogen Ion; Isoheneicosanoyl-CoA; Isoheptadecanoyl-CoA; LPA(22:0/0:0); NAD; NADH; PA(22:0/i-17:0); Phosphate; TG(22:0/i-17:0/i-21:0); Water

Reactions and transport
1. NADH + Dihydroxyacetone phosphate + Hydrogen Ion => NAD + Glycerol 3-phosphate; enzyme: Glycerol-3-phosphate dehydrogenase [NAD(+)], cytoplasmic (GPD1)
2. Docosanoyl-CoA + Glycerol 3-phosphate => Coenzyme A + LPA(22:0/0:0); enzyme: Glycerol-3-phosphate acyltransferase 1, mitochondrial (GPAM)
3. Isoheptadecanoyl-CoA + LPA(22:0/0:0) => Coenzyme A + PA(22:0/i-17:0); enzyme: 1-acyl-sn-glycerol-3-phosphate acyltransferase alpha (AGPAT1)
4. PA(22:0/i-17:0) + Water => DG(22:0/i-17:0/0:0) + Phosphate; enzyme: Phosphatidate phosphatase LPIN1 (LPIN1)
5. DG(22:0/i-17:0/0:0) + Isoheneicosanoyl-CoA => Coenzyme A + TG(22:0/i-17:0/i-21:0); enzyme: Diacylglycerol O-acyltransferase 1 (DGAT1)

Linked pathways
Glycolysis via Dihydroxyacetone phosphate

References
PMID 18238778, PMID 21873652, PMID 16214399, PMID 8944226, PMID 24549054, PMID 7772607, PMID 14702039, PMID 17974005

Pathway: De Novo Triacylglycerol Biosynthesis TG(22:0/i-17:0/i-21:0) (SMP0036650, PW037552)